AGORA2 Escherichia coli KTE83: Vitamin A metabolism
Organism: Escherichia coli KTE83
4 reactions and 12 genes.

reaction | equation | compartment | EC | gene rule | PMID
Retinol Dehydrogenase (All-Trans) | Nicotinamide adenine dinucleotide + All-trans-Retinol ⇌ proton + Nicotinamide adenine dinucleotide - reduced + All-trans-Retinal | cytosol | 1.1.1.1, 1.1.1.105 | A1W1_RS14835 or A1W1_RS22940 or A1W1_RS01925 or A1W1_RS13530 or WP_001362455.1 or WP_000645191.1 or A1W1_RS20190 or WP_001058802.1 | -
Retinol Isomerase (11-Cis) | All-trans-Retinol ⇌ 11-cis-retinol | cytosol | 5.2.1.7 | WP_001216325.1 | -
Long-Chain-Alcohol O-Fatty-Acyltransferase | Palmitoyl-CoA (n-C16:0CoA) + 11-cis-retinol ⇌ 11-Cis-Retinyl-Palmitate + Coenzyme A | cytosol | 2.3.1.75, 2.3.1.76, 2.3.1.135 | A1W1_RS08720 or WP_000086716.1 or WP_000582992.1 | -
Acyl-CoA:retinol O-acyltransferase | Acyl coenzyme A + All-trans-Retinol ⇌ Retinyl Ester + Coenzyme A + proton | cytosol | - | WP_000582992.1 or WP_000086716.1 or A1W1_RS08720 | -